superpathway of pyrimidine deoxyribonucleotides de novo biosynthesis (E. coli) in an organism or community that the file does not name
Subsystem of output_orthofinder_from_UTI89 (PaulineGHG/aucomana), a genome-scale metabolic model of an organism or community that the file does not name. It holds 13 reactions and 12 genes.

1. ribonucleoside diphosphate reductase 1 (CDPREDUCT-RXN)
   CDP + a reduced thioredoxin => dCDP + an oxidized thioredoxin + H2O  (cytosol)
   Genes: (SF2703) or (SF2316) or (SF2704) or (SF2317)

2. nucleoside diphosphate kinase (DCDPKIN-RXN)
   dCDP + ATP => dCTP + ADP  (cytosol)
   Genes: SF2564

3. 2'-deoxycytidine 5'-triphosphate deaminase (DCTP-DEAM-RXN)
   H+ + dCTP + H2O => ammonium + dUTP  (cytosol)
   Genes: SF2129

4. deoxyuridine 5'-triphosphate nucleotidohydrolase (DUTP-PYROP-RXN)
   dUTP + H2O => H+ + dUMP + diphosphate  (cytosol)
   Genes: SF3679

5. thymidylate synthetase (THYMIDYLATESYN-RXN)
   a 5,10-methylenetetrahydrofolate + dUMP => dTMP + a 7,8-dihydrofolate  (cytosol)
   Genes: (SF2837) or (SF3924)

6. putative thymidylate kinase (DTMPKI-RXN)
   ATP + dTMP => ADP + dTDP  (cytosol)
   Genes: (SF1102) or (SF1101)

7. nucleoside diphosphate kinase (DTDPKIN-RXN)
   dTDP + ATP => dTTP + ADP  (cytosol)
   Genes: SF2564

8. ribonucleoside diphosphate reductase 1 (RIBONUCLEOSIDE-DIP-REDUCTII-RXN)
   CDP + a reduced NrdH glutaredoxin-like protein => dCDP + an oxidized NrdH glutaredoxin-like protein + H2O  (cytosol)
   Genes: (SF2703) or (SF2316) or (SF2704) or (SF2317)

9. ribonucleoside diphosphate reductase 1 (RXN0-722)
   UDP + a reduced NrdH glutaredoxin-like protein => dUDP + an oxidized NrdH glutaredoxin-like protein + H2O  (cytosol)
   Genes: (SF2703) or (SF2316) or (SF2704) or (SF2317)

10. nucleoside diphosphate kinase (DUDPKIN-RXN)
   dUDP + ATP => dUTP + ADP  (cytosol)
   Genes: SF2564

11. NrdD subunit of ribonucleoside-triphosphate reductase and anaerobic nucleoside-triphosphate reductase activating system (RXN0-723)
   formate + CTP + H+ => dCTP + CO2 + H2O  (cytosol)
   Genes: SF4252

12. NrdD subunit of ribonucleoside-triphosphate reductase and anaerobic nucleoside-triphosphate reductase activating system (RXN0-724)
   formate + UTP + H+ => dUTP + CO2 + H2O  (cytosol)
   Genes: SF4252

13. ribonucleoside diphosphate reductase 1 (UDPREDUCT-RXN)
   UDP + a reduced thioredoxin => dUDP + an oxidized thioredoxin + H2O  (cytosol)
   Genes: (SF2703) or (SF2316) or (SF2704) or (SF2317)